# Microbial metabolism in diverse environments - Streptomyces cyaneogriseus (part 2 of 2)
KEGG pathway scw01120
Organism: Streptomyces cyaneogriseus (Prokaryotes > Bacteria > Actinomycetota > Streptomyces)
Projected from a reference pathway through KEGG orthologs, so not all of it need apply to this organism.

[Further reactions]
* Precorrin 2 <=> Sirohydrochlorin. Precorrin 2 + NAD+ <=> Sirohydrochlorin + NADH + H+ (R03947, EC 1.3.1.76). Catalysed by uroporphyrin-III C-methyltransferase / precorrin-2 dehydrogenase / sirohydrochlorin ferrochelatase: TU94_06470.
* 3-Phospho-D-glycerate <=> 3-Phosphonooxypyruvate. 3-Phospho-D-glycerate + NAD+ <=> 3-Phosphonooxypyruvate + NADH + H+ (R01513, EC 1.1.1.95). Catalysed by D-3-phosphoglycerate dehydrogenase / 2-oxoglutarate reductase: TU94_23255.
* D-Fructose 6-phosphate <=> D-Fructose 1,6-bisphosphate. Diphosphate + D-Fructose 6-phosphate <=> Orthophosphate + D-Fructose 1,6-bisphosphate (R00764, EC 2.7.1.90). Catalysed by ATP-dependent phosphofructokinase / diphosphate-dependent phosphofructokinase: TU94_04790, TU94_22805.
* D-Ribose 5-phosphate <=> 5-Phospho-alpha-D-ribose 1-diphosphate. ATP + D-Ribose 5-phosphate <=> AMP + 5-Phospho-alpha-D-ribose 1-diphosphate (R01049, EC 2.7.6.1). Catalysed by ribose-phosphate pyrophosphokinase: TU94_13695, TU94_31320.
* L-Lysine <=> N6-Hydroxy-L-lysine. L-Lysine + Oxygen + NADPH + H+ <=> N6-Hydroxy-L-lysine + NADP+ + H2O (R00448, EC 1.14.13.59). Catalysed by lysine N6-hydroxylase: TU94_08665, TU94_12175.
* Hydrogen sulfide + O-Acetyl-L-serine <=> Acetate + L-Cysteine. O-Acetyl-L-serine + Hydrogen sulfide <=> L-Cysteine + Acetate (R00897, EC 2.5.1.47). Catalysed by cysteine synthase: TU94_03875.
* L-Serine <=> 5,10-Methylenetetrahydromethanopterin. L-Serine + 5,6,7,8-Tetrahydromethanopterin <=> 5,10-Methylenetetrahydromethanopterin + Glycine + H2O (R09099, EC 2.1.2.1). Catalysed by glycine hydroxymethyltransferase: TU94_20200, TU94_22400, TU94_23050.
* 2-Phospho-D-glycerate <=> 3-Phospho-D-glycerate (R01518, EC 5.4.2.11). Catalysed by 2,3-bisphosphoglycerate-dependent phosphoglycerate mutase: TU94_18000.
* alpha-D-Glucose 6-phosphate <=> beta-D-Fructose 6-phosphate (R02740, EC 5.3.1.9). Catalysed by glucose-6-phosphate isomerase: TU94_08265, TU94_28580.
* Homogentisate <=> 4-Maleylacetoacetate. Homogentisate + Oxygen <=> 4-Maleylacetoacetate (R02519, EC 1.13.11.5). Catalysed by homogentisate 1,2-dioxygenase: TU94_07265.
* Benzene-1,2,4-triol <=> 2-Maleylacetate. Benzene-1,2,4-triol + Oxygen <=> 2-Maleylacetate (R03891, EC 1.13.11.37). Catalysed by hydroxyquinol 1,2-dioxygenase: TU94_32205.
* Benzene-1,2,4-triol <=> 3-Hydroxy-cis,cis-muconate. Benzene-1,2,4-triol + Oxygen <=> 3-Hydroxy-cis,cis-muconate (R04061, EC 1.13.11.37). Catalysed by hydroxyquinol 1,2-dioxygenase: TU94_32205.
* Maleylpyruvate <=> 3-Fumarylpyruvate (R03868, EC 5.2.1.4). Catalysed by maleylpyruvate isomerase: TU94_04310, TU94_08355.
* 4-Hydroxybenzoate <=> Phenol. 4-Hydroxybenzoate <=> Phenol + CO2 (R01238, EC 4.1.1.61). Catalysed by vanillate/4-hydroxybenzoate decarboxylase subunit C: TU94_32015; flavin prenyltransferase: TU94_18865, TU94_32010; vanillate/4-hydroxybenzoate decarboxylase subunit D: TU94_32020.
* 3,4-Dihydroxybenzoate <=> 3-Carboxy-cis,cis-muconate. 3,4-Dihydroxybenzoate + Oxygen <=> 3-Carboxy-cis,cis-muconate (R01631, EC 1.13.11.3). Catalysed by protocatechuate 3,4-dioxygenase, alpha subunit: TU94_28745; protocatechuate 3,4-dioxygenase, beta subunit: TU94_28750.
* 4-Hydroxybenzoate <=> 3,4-Dihydroxybenzoate. 4-Hydroxybenzoate + Oxygen + NADPH + H+ <=> 3,4-Dihydroxybenzoate + NADP+ + H2O (R01298, EC 1.14.13.2). Catalysed by p-hydroxybenzoate 3-monooxygenase: TU94_05270, TU94_13515.
* 2,3-Dihydroxytoluene <=> 2-Hydroxy-6-keto-2,4-heptadienoate. 2,3-Dihydroxytoluene + Oxygen <=> 2-Hydroxy-6-keto-2,4-heptadienoate (R04089, EC 1.13.11.2). Catalysed by catechol 2,3-dioxygenase: TU94_29785.
* S-(Hydroxymethyl)glutathione <=> S-Formylglutathione. S-(Hydroxymethyl)glutathione + NAD+ <=> S-Formylglutathione + NADH + H+ (R06983, EC 1.1.1.284). Catalysed by S-(hydroxymethyl)glutathione dehydrogenase / alcohol dehydrogenase: TU94_07225.
* 3-Hydroxybenzaldehyde <=> 3-Hydroxybenzoate. 3-Hydroxybenzaldehyde + NAD+ + H2O <=> 3-Hydroxybenzoate + NADH + H+ (R07667, EC 1.2.1.28). Catalysed by benzaldehyde dehydrogenase (NAD): TU94_01300.
* 4-Hydroxybenzaldehyde <=> 4-Hydroxybenzoate. 4-Hydroxybenzaldehyde + NAD+ + H2O <=> 4-Hydroxybenzoate + NADH + H+ (R01293, EC 1.2.1.28). Catalysed by benzaldehyde dehydrogenase (NAD): TU94_01300.
* D-Gluconic acid <=> 6-Phospho-D-gluconate. ATP + D-Gluconic acid <=> ADP + 6-Phospho-D-gluconate (R01737, EC 2.7.1.12). Catalysed by gluconokinase: TU94_07090.
* L-Aspartate 4-semialdehyde <=> (2S,4S)-4-Hydroxy-2,3,4,5-tetrahydrodipicolinate. L-Aspartate 4-semialdehyde + Pyruvate <=> (2S,4S)-4-Hydroxy-2,3,4,5-tetrahydrodipicolinate + H2O (R10147, EC 4.3.3.7). Catalysed by 4-hydroxy-tetrahydrodipicolinate synthase: TU94_08050, TU94_08125, TU94_24310.
* L-2,4-Diaminobutanoate <=> 1,3-Diaminopropane. L-2,4-Diaminobutanoate <=> 1,3-Diaminopropane + CO2 (R07650, EC 4.1.1.86). Catalysed by L-2,4-diaminobutyrate decarboxylase: TU94_08670, TU94_12170.
* Ectoine <=> 5-Hydroxyectoine. Ectoine + 2-Oxoglutarate + Oxygen <=> 5-Hydroxyectoine + Succinate + CO2 (R08050, EC 1.14.11.55). Catalysed by ectoine hydroxylase: TU94_03765, TU94_07930.
* 3-Hydroxypimeloyl-CoA <=> 3-Oxopimeloyl-CoA. 3-Hydroxypimeloyl-CoA + NAD+ <=> 3-Oxopimeloyl-CoA + NADH + H+ (R05305, EC 1.1.1.35). Catalysed by 3-hydroxyacyl-CoA dehydrogenase / enoyl-CoA hydratase / 3-hydroxybutyryl-CoA epimerase: TU94_28890.
* 3-Oxopimeloyl-CoA <=> Glutaryl-CoA. 3-Oxopimeloyl-CoA + CoA <=> Glutaryl-CoA + Acetyl-CoA (R05586, EC 2.3.1.16). Catalysed by acetyl-CoA acyltransferase: TU94_25625, TU94_28755, TU94_31810.
* Xanthine <=> Urate. Xanthine + NAD+ + H2O <=> Urate + NADH + H+ (R02103, EC 1.17.1.4). Catalysed by xanthine dehydrogenase YagR molybdenum-binding subunit: TU94_04425, TU94_31750; xanthine dehydrogenase YagS FAD-binding subunit: TU94_04430, TU94_31755; xanthine dehydrogenase YagT iron-sulfur-binding subunit: TU94_04435, TU94_31760.
* Urate <=> 5-Hydroxyisourate. Urate + Oxygen + H2O <=> 5-Hydroxyisourate + Hydrogen peroxide (R02106, EC 1.7.3.3). Catalysed by urate oxidase: TU94_26730.
* 5-Hydroxyisourate <=> 5-Hydroxy-2-oxo-4-ureido-2,5-dihydro-1H-imidazole-5-carboxylate. 5-Hydroxyisourate + H2O <=> 5-Hydroxy-2-oxo-4-ureido-2,5-dihydro-1H-imidazole-5-carboxylate (R06601, EC 3.5.2.17). Catalysed by 5-hydroxyisourate hydrolase: TU94_26725.
* 5-Hydroxy-2-oxo-4-ureido-2,5-dihydro-1H-imidazole-5-carboxylate <=> (S)-Allantoin. 5-Hydroxy-2-oxo-4-ureido-2,5-dihydro-1H-imidazole-5-carboxylate <=> (S)-Allantoin + CO2 (R06604, EC 4.1.1.97). Catalysed by 2-oxo-4-hydroxy-4-carboxy-5-ureidoimidazoline decarboxylase: TU94_20305, TU94_26720.
* (S)-Allantoin <=> Allantoate. (S)-Allantoin + H2O <=> Allantoate (R02425, EC 3.5.2.5). Catalysed by allantoinase: TU94_26875.
* Allantoate <=> (S)-Ureidoglycolate + Urea. Allantoate + H2O <=> (S)-Ureidoglycolate + Urea (R02422, EC 3.5.3.4). Catalysed by allantoicase: TU94_26880.
* Urea <=> HCO3- + Ammonia. Urea + 2 H2O <=> HCO3- + 2 Ammonia (R13420, EC 3.5.1.5). Catalysed by urease subunit alpha: ureC (TU94_04995), TU94_23330; urease subunit beta: TU94_05000; urease subunit gamma: ureA (TU94_05005); urease subunit gamma/beta: TU94_23325.
* Ammonia <=> L-Glutamine. ATP + L-Glutamate + Ammonia <=> ADP + Orthophosphate + L-Glutamine (R00253, EC 6.3.1.2). Catalysed by glutamine synthetase: TU94_04320, TU94_06725, TU94_09565, TU94_09585, TU94_09685.
* (S)-Allantoin <=> (R)(-)-Allantoin (R03925, EC 5.1.99.3). Catalysed by allantoin racemase: TU94_01040.
* 1,3,7-Trimethyluric acid <=> 3,6,8-Trimethylallantoin. 1,3,7-Trimethyluric acid + Oxygen + 2 H2O <=> 3,6,8-Trimethylallantoin + CO2 + Hydrogen peroxide (R07981, EC 1.7.3.3). Catalysed by urate oxidase: TU94_26730.
* Acrylic acid <=> Acrylamide. Acrylic acid + Ammonia <=> Acrylamide + H2O (R05551, EC 3.5.1.4). Catalysed by amidase: TU94_26840, TU94_29810.
* O-Succinyl-L-homoserine + Hydrogen sulfide <=> L-Homocysteine + Succinate (R01288, EC 2.5.1.48). Catalysed by cystathionine gamma-synthase: TU94_20720.
* 3-Oxoadipate <=> 2-Maleylacetate. 3-Oxoadipate + NAD+ <=> 2-Maleylacetate + NADH + H+ (R02988, EC 1.3.1.32). Catalysed by maleylacetate reductase: TU94_32210.
* 3-Oxoadipate <=> 2-Maleylacetate. 3-Oxoadipate + NADP+ <=> 2-Maleylacetate + NADPH + H+ (R02989, EC 1.3.1.32). Catalysed by maleylacetate reductase: TU94_32210.
* Anthranilate <=> Anthraniloyl-CoA. ATP + Anthranilate + CoA <=> AMP + Diphosphate + Anthraniloyl-CoA (R00982, EC 6.2.1.32). Catalysed by 2-aminobenzoate-CoA ligase: TU94_25315.
* Anthraniloyl-CoA <=> 2-Amino-5-oxocyclohex-1-enecarbonyl-CoA. Anthraniloyl-CoA + Oxygen + 2 NADH + 2 H+ <=> 2-Amino-5-oxocyclohex-1-enecarbonyl-CoA + H2O + 2 NAD+ (R03998, EC 1.14.13.40). Catalysed by anthraniloyl-CoA monooxygenase: TU94_25300.
* Anthraniloyl-CoA <=> 2-Amino-5-oxocyclohex-1-enecarbonyl-CoA. Anthraniloyl-CoA + Oxygen + 2 NADPH + 2 H+ <=> 2-Amino-5-oxocyclohex-1-enecarbonyl-CoA + H2O + 2 NADP+ (R03999, EC 1.14.13.40). Catalysed by anthraniloyl-CoA monooxygenase: TU94_25300.
* Thiosulfate <=> Sulfite. Thiosulfate + Cyanide ion <=> Sulfite + Thiocyanate (R01931, EC 2.8.1.1). Catalysed by thiosulfate/3-mercaptopyruvate sulfurtransferase: TU94_17855, TU94_24815.
* Parapyruvate <=> Pyruvate. Parapyruvate <=> 2 Pyruvate (R00008, EC 4.1.3.17). Catalysed by 4-hydroxy-4-methyl-2-oxoglutarate aldolase: TU94_29775.
* D-Glucose 1-phosphate <=> UDP-glucose. UTP + D-Glucose 1-phosphate <=> Diphosphate + UDP-glucose (R00289, EC 2.7.7.9). Catalysed by UTP--glucose-1-phosphate uridylyltransferase: TU94_13970.
* UDP-glucose <=> UDP-glucuronate. UDP-glucose + H2O + 2 NAD+ <=> UDP-glucuronate + 2 NADH + 2 H+ (R00286, EC 1.1.1.22). Catalysed by UDPglucose 6-dehydrogenase: TU94_13355.
* 4-Carboxy-4-hydroxy-2-oxoadipate <=> Pyruvate + Oxaloacetate. 4-Carboxy-4-hydroxy-2-oxoadipate <=> Oxaloacetate + Pyruvate (R00350, EC 4.1.3.17). Catalysed by 4-hydroxy-4-methyl-2-oxoglutarate aldolase: TU94_29775.
* O-Phospho-L-serine <=> L-Serine. O-Phospho-L-serine + H2O <=> L-Serine + Orthophosphate (R00582, EC 3.1.3.3). Catalysed by phosphoserine phosphatase: TU94_07630.
* (R)-Lactate <=> Pyruvate. (R)-Lactate + NAD+ <=> Pyruvate + NADH + H+ (R00704, EC 1.1.1.28). Catalysed by D-lactate dehydrogenase: TU94_09185.
* Ethanol <=> Acetaldehyde. Ethanol + NADP+ <=> Acetaldehyde + NADPH + H+ (R00746, EC 1.1.1.2). Catalysed by alcohol dehydrogenase (NADP+): TU94_20685.
* Ethanol <=> Acetaldehyde. Ethanol + NAD+ <=> Acetaldehyde + NADH + H+ (R00754, EC 1.1.1.1). Catalysed by S-(hydroxymethyl)glutathione dehydrogenase / alcohol dehydrogenase: TU94_07225; alcohol dehydrogenase, propanol-preferring: TU94_01660.
* D-Fructose 1-phosphate <=> Glycerone phosphate. D-Fructose 1-phosphate <=> Glycerone phosphate + D-Glyceraldehyde (R02568, EC 4.1.2.13). Catalysed by fructose-bisphosphate aldolase, class II: TU94_03925, TU94_15610.
* alpha-D-Glucose <=> beta-D-Glucose (R01602, EC 5.1.3.3). Catalysed by aldose 1-epimerase: TU94_10330, TU94_10405, TU94_15620.
* D-Glucono-1,5-lactone <=> D-Gluconic acid. D-Glucono-1,5-lactone + H2O <=> D-Gluconic acid (R01519, EC 3.1.1.17). Catalysed by gluconolactonase: TU94_11935.
* beta-D-Glucose <=> beta-D-Glucose 6-phosphate. ATP + beta-D-Glucose <=> ADP + beta-D-Glucose 6-phosphate (R01600, EC 2.7.1.2). Catalysed by glucokinase: TU94_04055, TU94_09220, TU94_18255, TU94_26930.
* beta-D-Glucose <=> beta-D-Glucose 6-phosphate. Polyphosphate + beta-D-Glucose <=> Polyphosphate + beta-D-Glucose 6-phosphate (R02187, EC 2.7.1.63). Catalysed by polyphosphate glucokinase: TU94_21095.
* alpha-D-Glucose <=> alpha-D-Glucose 6-phosphate. ATP + alpha-D-Glucose <=> ADP + alpha-D-Glucose 6-phosphate (R01786, EC 2.7.1.2). Catalysed by glucokinase: TU94_04055, TU94_09220, TU94_18255, TU94_26930.
* alpha-D-Glucose <=> alpha-D-Glucose 6-phosphate. Polyphosphate + alpha-D-Glucose <=> Polyphosphate + alpha-D-Glucose 6-phosphate (R02189, EC 2.7.1.63). Catalysed by polyphosphate glucokinase: TU94_21095.
* D-Glucose 1-phosphate <=> alpha-D-Glucose 6-phosphate (R00959, EC 5.4.2.2). Catalysed by phosphoglucomutase: TU94_01215.
* Butanoyl-CoA <=> Crotonoyl-CoA. Butanoyl-CoA + NADP+ <=> Crotonoyl-CoA + NADPH + H+ (R09738, EC 1.3.1.86). Catalysed by crotonyl-CoA reductase: TU94_22520, TU94_27475.
* myo-Inositol <=> 2,4,6/3,5-Pentahydroxycyclohexanone. myo-Inositol + NAD+ <=> 2,4,6/3,5-Pentahydroxycyclohexanone + NADH + H+ (R01183, EC 1.1.1.18). Catalysed by myo-inositol 2-dehydrogenase / D-chiro-inositol 1-dehydrogenase: TU94_02115, TU94_26905.
* 2,4,6/3,5-Pentahydroxycyclohexanone <=> 3D-3,5/4-Trihydroxycyclohexane-1,2-dione. 2,4,6/3,5-Pentahydroxycyclohexanone <=> 3D-3,5/4-Trihydroxycyclohexane-1,2-dione + H2O (R02782, EC 4.2.1.44). Catalysed by inosose dehydratase: TU94_29645, TU94_29745.
* 3D-3,5/4-Trihydroxycyclohexane-1,2-dione <=> 5-Deoxy-D-glucuronate. 3D-3,5/4-Trihydroxycyclohexane-1,2-dione + H2O <=> 5-Deoxy-D-glucuronate (R08603, EC 3.7.1.22). Catalysed by 3D-(3,5/4)-trihydroxycyclohexane-1,2-dione acylhydrolase (decyclizing): TU94_29715.
* 5-Deoxy-D-glucuronate <=> 2-Deoxy-5-keto-D-gluconic acid (R08503, EC 5.3.1.30). Catalysed by 5-deoxy-glucuronate isomerase: TU94_29720.
* 2-Deoxy-5-keto-D-gluconic acid <=> 2-Deoxy-5-keto-D-gluconic acid 6-phosphate. 2-Deoxy-5-keto-D-gluconic acid + ATP <=> 2-Deoxy-5-keto-D-gluconic acid 6-phosphate + ADP (R05661, EC 2.7.1.92). Catalysed by 5-dehydro-2-deoxygluconokinase: TU94_11890.
* Benzoyl phosphate <=> Benzoate. Benzoyl phosphate + H2O <=> Benzoate + Orthophosphate (R01421, EC 3.6.1.7). Catalysed by acylphosphatase: TU94_23600.
* Cholesterol <=> Cholest-4-en-3-one. Cholesterol + Oxygen <=> Cholest-4-en-3-one + Hydrogen peroxide (R01459, EC 1.1.3.6). Catalysed by cholesterol oxidase: TU94_19870.
* Pyridoxine <=> Pyridoxal. Pyridoxine + NADP+ <=> Pyridoxal + NADPH + H+ (R01708, EC 1.1.1.65). Catalysed by pyridoxine 4-dehydrogenase: TU94_15325, TU94_20190.
* Pyridoxamine <=> Pyridoxal. Pyridoxamine + H2O + Oxygen <=> Pyridoxal + Ammonia + Hydrogen peroxide (R01710, EC 1.4.3.5). Catalysed by pyridoxamine 5'-phosphate oxidase: TU94_14435, TU94_14535.
* Pyridoxine <=> Pyridoxal. Pyridoxine + Oxygen <=> Pyridoxal + Hydrogen peroxide (R01711, EC 1.4.3.5). Catalysed by pyridoxamine 5'-phosphate oxidase: TU94_14435, TU94_14535.
* L-Homoserine <=> O-Phospho-L-homoserine. ATP + L-Homoserine <=> ADP + O-Phospho-L-homoserine (R01771, EC 2.7.1.39). Catalysed by homoserine kinase: TU94_22355.
* O-Phospho-L-homoserine <=> L-Threonine. O-Phospho-L-homoserine + H2O <=> L-Threonine + Orthophosphate (R01466, EC 4.2.3.1). Catalysed by threonine synthase: TU94_18285, TU94_22350.
* L-Threonine <=> Glycine. L-Threonine <=> Glycine + Acetaldehyde (R00751, EC 4.1.2.48). Catalysed by threonine aldolase: TU94_04110.
* L-Homoserine <=> L-Aspartate 4-semialdehyde. L-Homoserine + NAD+ <=> L-Aspartate 4-semialdehyde + NADH + H+ (R01773, EC 1.1.1.3). Catalysed by homoserine dehydrogenase: TU94_22345.
* L-Homoserine <=> L-Aspartate 4-semialdehyde. L-Homoserine + NADP+ <=> L-Aspartate 4-semialdehyde + NADPH + H+ (R01775, EC 1.1.1.3). Catalysed by homoserine dehydrogenase: TU94_22345.
* Pectin <=> Pectate. Pectin + n H2O <=> n Methanol + Pectate (R02362, EC 3.1.1.11). Catalysed by pectinesterase: TU94_07990, TU94_08010, TU94_17770.
* Pectate <=> 4-(4-Deoxy-alpha-D-gluc-4-enuronosyl)-D-galacturonate. Pectate <=> 4-(4-Deoxy-alpha-D-gluc-4-enuronosyl)-D-galacturonate + Pectate (R02361, EC 4.2.2.2). Catalysed by pectate lyase: TU94_07995, TU94_08030, TU94_29935; pectate lyase: TU94_04220.
* L-Rhamnose <=> L-Rhamnulose (R02437, EC 5.3.1.14). Catalysed by L-rhamnose isomerase / sugar isomerase: TU94_31095.
* L-Rhamnulose <=> L-Rhamnulose 1-phosphate. ATP + L-Rhamnulose <=> ADP + L-Rhamnulose 1-phosphate (R03014, EC 2.7.1.5). Catalysed by rhamnulokinase: TU94_31085.
* epsilon-Caprolactone <=> 6-Hydroxyhexanoic acid. epsilon-Caprolactone + H2O <=> 6-Hydroxyhexanoic acid (R03751, EC 3.1.1.17). Catalysed by gluconolactonase: TU94_11935.
* N-Succinyl-LL-2,6-diaminoheptanedioate <=> LL-2,6-Diaminoheptanedioate. N-Succinyl-LL-2,6-diaminoheptanedioate + H2O <=> Succinate + LL-2,6-Diaminoheptanedioate (R02734, EC 3.5.1.18). Catalysed by succinyl-diaminopimelate desuccinylase: TU94_21330.
* LL-2,6-Diaminoheptanedioate <=> meso-2,6-Diaminoheptanedioate (R02735, EC 5.1.1.7). Catalysed by diaminopimelate epimerase: TU94_24555.
* meso-2,6-Diaminoheptanedioate <=> L-Lysine. meso-2,6-Diaminoheptanedioate <=> L-Lysine + CO2 (R00451, EC 4.1.1.20). Catalysed by diaminopimelate decarboxylase: TU94_02630, TU94_13460, TU94_22340.
* L-Fuculose 1-phosphate <=> (S)-Lactaldehyde + Glycerone phosphate. L-Fuculose 1-phosphate <=> Glycerone phosphate + (S)-Lactaldehyde (R02262, EC 4.1.2.17). Catalysed by L-fuculose-phosphate aldolase: TU94_07820.
* D-Fructose <=> D-Fructose 1-phosphate. Protein N(pi)-phospho-L-histidine + D-Fructose <=> Protein histidine + D-Fructose 1-phosphate (R03232, EC 2.7.1.202). Catalysed by fructose PTS system EIIBC or EIIC component: TU94_14030.
* 2-Carboxy-2,5-dihydro-5-oxofuran-2-acetate <=> 3-Carboxy-cis,cis-muconate (R03307, EC 5.5.1.2). Catalysed by 3-carboxy-cis,cis-muconate cycloisomerase: TU94_28740.
* 2-Carboxy-2,5-dihydro-5-oxofuran-2-acetate <=> 2-Oxo-2,3-dihydrofuran-5-acetate. 2-Carboxy-2,5-dihydro-5-oxofuran-2-acetate <=> 2-Oxo-2,3-dihydrofuran-5-acetate + CO2 (R03470, EC 4.1.1.44). Catalysed by 3-oxoadipate enol-lactonase / 4-carboxymuconolactone decarboxylase: TU94_27090, TU94_28735.
* D-Allose 6-phosphate <=> D-Allulose 6-phosphate (R09030, EC 5.3.1.6). Catalysed by ribose 5-phosphate isomerase B: TU94_11380.
* 7-Methyl-3-oxo-6-octenoyl-CoA <=> 5-Methylhex-4-enoyl-CoA + Acetyl-CoA. 7-Methyl-3-oxo-6-octenoyl-CoA + CoA <=> 5-Methylhex-4-enoyl-CoA + Acetyl-CoA (R08091, EC 2.3.1.16). Catalysed by acetyl-CoA acyltransferase: TU94_25625, TU94_28755, TU94_31810.
* (2E)-5-Methylhexa-2,4-dienoyl-CoA <=> 3-Hydroxy-5-methylhex-4-enoyl-CoA. (2E)-5-Methylhexa-2,4-dienoyl-CoA + H2O <=> 3-Hydroxy-5-methylhex-4-enoyl-CoA (R08093, EC 4.2.1.17). Catalysed by enoyl-CoA hydratase: TU94_14545, TU94_22940; 3-hydroxyacyl-CoA dehydrogenase / enoyl-CoA hydratase / 3-hydroxybutyryl-CoA epimerase: TU94_28890.
* 3-Hydroxy-5-methylhex-4-enoyl-CoA <=> 5-Methyl-3-oxo-4-hexenoyl-CoA. 3-Hydroxy-5-methylhex-4-enoyl-CoA + NAD+ <=> 5-Methyl-3-oxo-4-hexenoyl-CoA + NADH + H+ (R08094, EC 1.1.1.35). Catalysed by 3-hydroxyacyl-CoA dehydrogenase / enoyl-CoA hydratase / 3-hydroxybutyryl-CoA epimerase: TU94_28890.
* 5-Methyl-3-oxo-4-hexenoyl-CoA <=> 3-Methylcrotonyl-CoA. 5-Methyl-3-oxo-4-hexenoyl-CoA + CoA <=> 3-Methylcrotonyl-CoA + Acetyl-CoA (R08095, EC 2.3.1.16). Catalysed by acetyl-CoA acyltransferase: TU94_25625, TU94_28755, TU94_31810.
* 4-Hydroxyphenylglyoxylate <=> 4-Hydroxybenzaldehyde. 4-Hydroxyphenylglyoxylate <=> 4-Hydroxybenzaldehyde + CO2 (R02672, EC 4.1.1.7). Catalysed by benzoylformate decarboxylase: TU94_01295.
* 2-Chloromaleylacetate <=> 2-Maleylacetate. 2-Chloromaleylacetate + NADH <=> 2-Maleylacetate + NAD+ + Cl- (R05355, EC 1.3.1.32). Catalysed by maleylacetate reductase: TU94_32210.
* O-Phospho-L-serine <=> 3-Phosphonooxypyruvate. O-Phospho-L-serine + 2-Oxoglutarate <=> 3-Phosphonooxypyruvate + L-Glutamate (R04173, EC 2.6.1.52). Catalysed by phosphoserine aminotransferase: TU94_14635.
* 2,3,4,5-Tetrahydrodipicolinate <=> (2S,4S)-4-Hydroxy-2,3,4,5-tetrahydrodipicolinate. 2,3,4,5-Tetrahydrodipicolinate + NAD+ + H2O <=> (2S,4S)-4-Hydroxy-2,3,4,5-tetrahydrodipicolinate + NADH + H+ (R04198, EC 1.17.1.8). Catalysed by 4-hydroxy-tetrahydrodipicolinate reductase: TU94_24285.
* 2,3,4,5-Tetrahydrodipicolinate <=> (2S,4S)-4-Hydroxy-2,3,4,5-tetrahydrodipicolinate. 2,3,4,5-Tetrahydrodipicolinate + NADP+ + H2O <=> (2S,4S)-4-Hydroxy-2,3,4,5-tetrahydrodipicolinate + NADPH + H+ (R04199, EC 1.17.1.8). Catalysed by 4-hydroxy-tetrahydrodipicolinate reductase: TU94_24285.
* Protoanemonin <=> cis-Acetylacrylate. Protoanemonin + H2O <=> cis-Acetylacrylate (R05510, EC 3.1.1.45). Catalysed by carboxymethylenebutenolidase: TU94_01675.
* 2-Bromomaleylacetate <=> 2-Maleylacetate. 2-Bromomaleylacetate + NADH + H+ <=> 2-Maleylacetate + NAD+ + Bromide (R07781, EC 1.3.1.32). Catalysed by maleylacetate reductase: TU94_32210.
* 2,3,4,5-Tetrahydrodipicolinate <=> N-Succinyl-2-L-amino-6-oxoheptanedioate. Succinyl-CoA + 2,3,4,5-Tetrahydrodipicolinate + H2O <=> CoA + N-Succinyl-2-L-amino-6-oxoheptanedioate (R04365, EC 2.3.1.117). Catalysed by 2,3,4,5-tetrahydropyridine-2,6-dicarboxylate N-succinyltransferase: TU94_08135.
* N-Succinyl-LL-2,6-diaminoheptanedioate <=> N-Succinyl-2-L-amino-6-oxoheptanedioate. N-Succinyl-LL-2,6-diaminoheptanedioate + 2-Oxoglutarate <=> N-Succinyl-2-L-amino-6-oxoheptanedioate + L-Glutamate (R04475, EC 2.6.1.17). Catalysed by acetylornithine/N-succinyldiaminopimelate aminotransferase: TU94_06575; N-succinyldiaminopimelate aminotransferase: TU94_15645.
* (1E,3E)-4-Hydroxybuta-1,3-diene-1,2,4-tricarboxylate <=> (1E)-4-Oxobut-1-ene-1,2,4-tricarboxylate. (1E)-4-Oxobut-1-ene-1,2,4-tricarboxylate <=> (1E,3E)-4-Hydroxybuta-1,3-diene-1,2,4-tricarboxylate (R07839, EC 5.3.2.8). Catalysed by 4-oxalomesaconate tautomerase: TU94_29780.
* cis-4-Carboxymethylenebut-2-en-4-olide <=> 2-Maleylacetate. cis-4-Carboxymethylenebut-2-en-4-olide + H2O <=> 2-Maleylacetate (R03893, EC 3.1.1.45). Catalysed by carboxymethylenebutenolidase: TU94_01675.
* 3-Sulfocatechol <=> 2-Hydroxymuconate. 3-Sulfocatechol + Oxygen + H2O <=> 2-Hydroxymuconate + Sulfite (R07795, EC 1.13.11.2). Catalysed by catechol 2,3-dioxygenase: TU94_29785.
* Parathion <=> Paraoxon. Parathion + [Reduced NADPH---hemoprotein reductase] + Oxygen <=> Paraoxon + [Oxidized NADPH---hemoprotein reductase] + Sulfur + H2O (R05259, EC 1.14.14.1). Catalysed by cytochrome P450 / NADPH-cytochrome P450 reductase: TU94_31260.
* Chloroacetaldehyde <=> Chloroacetic acid. Chloroacetaldehyde + NAD+ + H2O <=> Chloroacetic acid + NADH + H+ (R05286, EC 1.2.1.3). Catalysed by aldehyde dehydrogenase (NAD+): TU94_02070, TU94_07230, TU94_14975, TU94_20550.
* trans-3-Chloro-2-propene-1-ol <=> trans-3-Chloroallyl aldehyde. trans-3-Chloro-2-propene-1-ol + NAD+ <=> trans-3-Chloroallyl aldehyde + NADH + H+ (R05233, EC 1.1.1.1). Catalysed by S-(hydroxymethyl)glutathione dehydrogenase / alcohol dehydrogenase: TU94_07225; alcohol dehydrogenase, propanol-preferring: TU94_01660.
* trans-3-Chloroallyl aldehyde <=> trans-3-Chloroacrylic acid. trans-3-Chloroallyl aldehyde + H2O <=> trans-3-Chloroacrylic acid + 2 H+ (R05237, EC 1.2.1.3). Catalysed by aldehyde dehydrogenase (NAD+): TU94_02070, TU94_07230, TU94_14975, TU94_20550.
* cis-3-Chloro-2-propene-1-ol <=> cis-3-Chloroallyl aldehyde. cis-3-Chloro-2-propene-1-ol + NAD+ <=> cis-3-Chloroallyl aldehyde + NADH + H+ (R05234, EC 1.1.1.1). Catalysed by S-(hydroxymethyl)glutathione dehydrogenase / alcohol dehydrogenase: TU94_07225; alcohol dehydrogenase, propanol-preferring: TU94_01660.
* cis-3-Chloroallyl aldehyde <=> cis-3-Chloroacrylic acid. cis-3-Chloroallyl aldehyde + H2O <=> cis-3-Chloroacrylic acid + 2 H+ (R05238, EC 1.2.1.3). Catalysed by aldehyde dehydrogenase (NAD+): TU94_02070, TU94_07230, TU94_14975, TU94_20550.
* 2,4-Dichlorophenol <=> 3,5-Dichlorocatechol. 2,4-Dichlorophenol + Oxygen + NADPH + H+ <=> 3,5-Dichlorocatechol + NADP+ + H2O (R03997, EC 1.14.13.20). Catalysed by 2,4-dichlorophenol 6-monooxygenase: TU94_32215.
* 3-Vinylcatechol <=> 2-Hydroxy-6-oxoocta-2,4,7-trienoate. 3-Vinylcatechol + Oxygen <=> 2-Hydroxy-6-oxoocta-2,4,7-trienoate (R05404, EC 1.13.11.2). Catalysed by catechol 2,3-dioxygenase: TU94_29785.
* Benzoylacetyl-CoA <=> Benzoyl-CoA. Benzoylacetyl-CoA + CoA <=> Benzoyl-CoA + Acetyl-CoA (R05506, EC 2.3.1.16). Catalysed by acetyl-CoA acyltransferase: TU94_25625, TU94_28755, TU94_31810.
* 3-(3-Hydroxyphenyl)propanoic acid <=> 3-(2,3-Dihydroxyphenyl)propanoate. 3-(3-Hydroxyphenyl)propanoic acid + Oxygen + NADH + H+ <=> 3-(2,3-Dihydroxyphenyl)propanoate + H2O + NAD+ (R06786, EC 1.14.13.127). Catalysed by 3-(3-hydroxy-phenyl)propionate hydroxylase: TU94_24450.
* Phenylpropanoate <=> cis-3-(Carboxy-ethyl)-3,5-cyclo-hexadiene-1,2-diol. Phenylpropanoate + Oxygen + NADH + H+ <=> cis-3-(Carboxy-ethyl)-3,5-cyclo-hexadiene-1,2-diol + NAD+ (R06782, EC 1.14.12.19). Catalysed by 3-phenylpropionate/trans-cinnamate dioxygenase ferredoxin reductase component: TU94_09120, TU94_10650; 3-phenylpropionate/trans-cinnamate dioxygenase ferredoxin component: TU94_08170.
* 4-Chlorophenol <=> 4-Chlorocatechol. 4-Chlorophenol + Oxygen + NADPH + H+ <=> 4-Chlorocatechol + NADP+ + H2O (R05441, EC 1.14.13.20). Catalysed by 2,4-dichlorophenol 6-monooxygenase: TU94_32215.
* 4-Chlorocatechol <=> 5-Chloro-2-hydroxymuconic semialdehyde. 4-Chlorocatechol + Oxygen <=> 5-Chloro-2-hydroxymuconic semialdehyde (R05406, EC 1.13.11.2). Catalysed by catechol 2,3-dioxygenase: TU94_29785.
* cis-2-Chloro-4-carboxymethylenebut-2-en-1,4-olide <=> 2-Chloromaleylacetate. cis-2-Chloro-4-carboxymethylenebut-2-en-1,4-olide + H2O <=> 2-Chloromaleylacetate (R05511, EC 3.1.1.45). Catalysed by carboxymethylenebutenolidase: TU94_01675.
* trans-4-Carboxymethylenebut-2-en-4-olide <=> 2-Maleylacetate. trans-4-Carboxymethylenebut-2-en-4-olide + H2O <=> 2-Maleylacetate (R06838, EC 3.1.1.45). Catalysed by carboxymethylenebutenolidase: TU94_01675.
* 2,5-Dichloro-carboxymethylenebut-2-en-4-olide <=> 2,5-Dichloro-4-oxohex-2-enedioate. 2,5-Dichloro-carboxymethylenebut-2-en-4-olide + H2O <=> 2,5-Dichloro-4-oxohex-2-enedioate (R06835, EC 3.1.1.45). Catalysed by carboxymethylenebutenolidase: TU94_01675.
* 2,5-Dichloro-4-oxohex-2-enedioate <=> 2-Chloro-3-oxoadipate. 2,5-Dichloro-4-oxohex-2-enedioate + 2 NADH + 2 H+ <=> 2-Chloro-3-oxoadipate + Hydrochloric acid + 2 NAD+ (R06848, EC 1.3.1.32). Catalysed by maleylacetate reductase: TU94_32210.
* 1-Hydroxymethylnaphthalene <=> 1-Naphthaldehyde. 1-Hydroxymethylnaphthalene + NAD+ <=> 1-Naphthaldehyde + NADH + H+ (R06917, EC 1.1.1.1). Catalysed by S-(hydroxymethyl)glutathione dehydrogenase / alcohol dehydrogenase: TU94_07225; alcohol dehydrogenase, propanol-preferring: TU94_01660.
* (2-Naphthyl)methanol <=> 2-Naphthaldehyde. (2-Naphthyl)methanol + NAD+ <=> 2-Naphthaldehyde + NADH + H+ (R06927, EC 1.1.1.1). Catalysed by S-(hydroxymethyl)glutathione dehydrogenase / alcohol dehydrogenase: TU94_07225; alcohol dehydrogenase, propanol-preferring: TU94_01660.
* 2-Phenylacetamide <=> Phenylacetic acid. 2-Phenylacetamide + H2O <=> Phenylacetic acid + Ammonia (R02540, EC 3.5.1.4). Catalysed by amidase: TU94_26840, TU94_29810.
* alpha-Oxo-benzeneacetic acid <=> Benzaldehyde. alpha-Oxo-benzeneacetic acid <=> Benzaldehyde + CO2 (R01764, EC 4.1.1.7). Catalysed by benzoylformate decarboxylase: TU94_01295.
* Benzamide <=> Benzoate. Benzamide + H2O <=> Benzoate + Ammonia (R05590, EC 3.5.1.4). Catalysed by amidase: TU94_26840, TU94_29810.
* Trinitrotoluene <=> 4-Hydroxylamino-2,6-dinitrotoluene. Trinitrotoluene + 2 NADPH + 2 H+ <=> 4-Hydroxylamino-2,6-dinitrotoluene + 2 NADP+ + H2O (R08014, EC 1.-.-.-). Catalysed by N-ethylmaleimide reductase: TU94_13385.
* Trinitrotoluene <=> 4-Hydroxylamino-2,6-dinitrotoluene. Trinitrotoluene + 2 NADH + 2 H+ <=> 4-Hydroxylamino-2,6-dinitrotoluene + 2 NAD+ + H2O (R08017, EC 1.-.-.-). Catalysed by N-ethylmaleimide reductase: TU94_13385.
* Trinitrotoluene <=> 2-Hydroxylamino-4,6-dinitrotoluene. Trinitrotoluene + 2 NADH + 2 H+ <=> 2-Hydroxylamino-4,6-dinitrotoluene + 2 NAD+ + H2O (R08042, EC 1.-.-.-). Catalysed by N-ethylmaleimide reductase: TU94_13385.
* 5-Fluoromuconolactone <=> 2-Maleylacetate. 5-Fluoromuconolactone + H2O <=> 2-Maleylacetate + Hydrofluoric acid (R08120, EC 3.1.1.45). Catalysed by carboxymethylenebutenolidase: TU94_01675.
* 4-Fluoromuconolactone <=> 2-Maleylacetate. 4-Fluoromuconolactone + H2O <=> 2-Maleylacetate + Hydrofluoric acid (R08121, EC 3.1.1.45). Catalysed by carboxymethylenebutenolidase: TU94_01675.
* L-Fucose <=> L-Fucono-1,5-lactone. L-Fucose + NAD+ <=> L-Fucono-1,5-lactone + NADH + H+ (R08926, EC 1.1.1.122). Catalysed by D-threo-aldose 1-dehydrogenase: TU94_25065.
* L-Fucono-1,5-lactone <=> L-Fuconate. L-Fucono-1,5-lactone + H2O <=> L-Fuconate (R10689, EC 3.1.1.120). Catalysed by L-fucono-1,5-lactonase: TU94_25060.
* L-Fuconate <=> 2-Dehydro-3-deoxy-L-fuconate. L-Fuconate <=> 2-Dehydro-3-deoxy-L-fuconate + H2O (R03688, EC 4.2.1.68). Catalysed by L-fuconate dehydratase: TU94_25075.
* 2,3,5-Trichlorodienelactone <=> 2,3,5-Trichloromaleylacetate. 2,3,5-Trichlorodienelactone + H2O <=> 2,3,5-Trichloromaleylacetate (R09136, EC 3.1.1.45). Catalysed by carboxymethylenebutenolidase: TU94_01675.
* 2,3,5-Trichloromaleylacetate <=> 2,4-Dichloro-3-oxoadipate. 2,3,5-Trichloromaleylacetate + 2 NADH + 2 H+ <=> 2,4-Dichloro-3-oxoadipate + 2 NAD+ + Hydrochloric acid (R09137, EC 1.3.1.32). Catalysed by maleylacetate reductase: TU94_32210.
* 2,3,5-Trichloromaleylacetate <=> 2,4-Dichloro-3-oxoadipate. 2,3,5-Trichloromaleylacetate + 2 NADPH + 2 H+ <=> 2,4-Dichloro-3-oxoadipate + 2 NADP+ + Hydrochloric acid (R09138, EC 1.3.1.32). Catalysed by maleylacetate reductase: TU94_32210.
* 3-Chloro-2-methyldienelactone <=> 3-Chloro-2-methylmaleylacetate. 3-Chloro-2-methyldienelactone + H2O <=> 3-Chloro-2-methylmaleylacetate (R09220, EC 3.1.1.45). Catalysed by carboxymethylenebutenolidase: TU94_01675.
* 2-Chloro-5-methyl-cis-dienelactone <=> 2-Chloro-5-methylmaleylacetate. 2-Chloro-5-methyl-cis-dienelactone + H2O <=> 2-Chloro-5-methylmaleylacetate (R09222, EC 3.1.1.45). Catalysed by carboxymethylenebutenolidase: TU94_01675.
* 2-Chloro-5-methylmaleylacetate <=> 5-Methylmaleylacetate. 2-Chloro-5-methylmaleylacetate + NADH + H+ <=> 5-Methylmaleylacetate + NAD+ + Hydrochloric acid (R09223, EC 1.3.1.32). Catalysed by maleylacetate reductase: TU94_32210.
* 5-Methylmaleylacetate <=> 2-Methyl-3-oxoadipate. 5-Methylmaleylacetate + NADH + H+ <=> 2-Methyl-3-oxoadipate + NAD+ (R09224, EC 1.3.1.32). Catalysed by maleylacetate reductase: TU94_32210.
* 1D-chiro-Inositol <=> 1-Keto-D-chiro-inositol. 1D-chiro-Inositol + NAD+ <=> 1-Keto-D-chiro-inositol + NADH + H+ (R09951, EC 1.1.1.369). Catalysed by myo-inositol 2-dehydrogenase / D-chiro-inositol 1-dehydrogenase: TU94_02115, TU94_26905.
* Methanesulfonic acid <=> Sulfite. Methanesulfonic acid + Reduced FMN + Oxygen <=> FMN + Sulfite + H2O + Formaldehyde (R10206, EC 1.14.14.34, 1.14.14.5). Catalysed by FMN reductase: TU94_18775, TU94_30175; alkanesulfonate monooxygenase: TU94_30185, TU94_30850.
* 3,24-Dioxocholest-4-en-26-oyl-CoA <=> 3-Oxochol-4-en-24-oyl-CoA. 3,24-Dioxocholest-4-en-26-oyl-CoA + CoA <=> 3-Oxochol-4-en-24-oyl-CoA + Propanoyl-CoA (R13467, EC 2.3.1.16). Catalysed by acetyl-CoA acyltransferase: TU94_25625, TU94_28755, TU94_31810.
* 3,22-Dioxochol-4-en-24-oyl-CoA <=> 3-Oxopregnene-20-carboxyl-CoA. 3,22-Dioxochol-4-en-24-oyl-CoA + CoA <=> 3-Oxopregnene-20-carboxyl-CoA + Acetyl-CoA (R13471, EC 2.3.1.16). Catalysed by acetyl-CoA acyltransferase: TU94_25625, TU94_28755, TU94_31810.
* 3-[(3aS,4S,5R,7aS)-5-Hydroxy-7a-methyl-1-oxooctahydro-1H-inden-4-yl]-3-oxopropanoyl-CoA <=> (3aS,4S,5R,7aS)-5-Hydroxy-7a-methyl-1-oxooctahydro-1H-indene-4-carboxyl-CoA + Acetyl-CoA. 3-[(3aS,4S,5R,7aS)-5-Hydroxy-7a-methyl-1-oxooctahydro-1H-inden-4-yl]-3-oxopropanoyl-CoA + CoA <=> (3aS,4S,5R,7aS)-5-Hydroxy-7a-methyl-1-oxooctahydro-1H-indene-4-carboxyl-CoA + Acetyl-CoA (R13479, EC 2.3.1.16). Catalysed by acetyl-CoA acyltransferase: TU94_25625, TU94_28755, TU94_31810.
* 9-Carboxy-6-methyl-3,7-dioxononanoyl-CoA <=> 7-Carboxy-4-methyl-5-oxoheptanoyl-CoA. 9-Carboxy-6-methyl-3,7-dioxononanoyl-CoA + CoA <=> 7-Carboxy-4-methyl-5-oxoheptanoyl-CoA + Acetyl-CoA (R13483, EC 2.3.1.16). Catalysed by acetyl-CoA acyltransferase: TU94_25625, TU94_28755, TU94_31810.

[Other genes on the map]
* TU94_30165: alkanesulfonate monooxygenase [K17228; EC 1.14.14.35]

[Modules complete in this genome]
* Ectoine biosynthesis, aspartate => ectoine (M00033)
* Pentose phosphate pathway (Pentose phosphate cycle) (M00004)
* Pentose phosphate pathway, oxidative phase, glucose-6P => ribulose-5P (M00006)
* Pentose phosphate pathway, non-oxidative phase, fructose-6P => ribose-5P (M00007)
* Assimilatory sulfate reduction, sulfate => H2S (M00176)
* Dissimilatory nitrate reduction, nitrate => ammonia (M00530)
* Phosphate acetyltransferase-acetate kinase pathway, acetyl-CoA => acetate (M00579)
* CAM (Crassulacean acid metabolism), dark (M00168)

[Related pathways]
* Glycolysis / Gluconeogenesis; Citrate cycle (TCA cycle); Pentose phosphate pathway; Fructose and mannose metabolism; Ascorbate and aldarate metabolism; Purine metabolism; Glycine, serine and threonine metabolism; Lysine biosynthesis; Lysine degradation; Tyrosine metabolism; Phenylalanine metabolism; Chlorocyclohexane and chlorobenzene degradation; Benzoate degradation; Fluorobenzoate degradation; Inositol phosphate metabolism; Pyruvate metabolism; Xylene degradation; Toluene degradation; Chloroalkane and chloroalkene degradation; Naphthalene degradation; Aminobenzoate degradation; Glyoxylate and dicarboxylate metabolism; Nitrotoluene degradation; Styrene degradation; Methane metabolism; Carbon fixation by Calvin cycle; Other carbon fixation pathways; Vitamin B6 metabolism; Nicotinate and nicotinamide metabolism; Pinene, camphor and geraniol degradation; Nitrogen metabolism; Sulfur metabolism; Caprolactam degradation; Steroid degradation
